One subsystem of The Consensus Genome-Scale Metabolic Model of Yeast (hongzhonglu/digital_cell_course), a genome-scale metabolic model of Saccharomyces cerevisiae S288C: 3 reactions.

- L-arabinitol + NAD → H+ + NADH + L-xylulose in the cytoplasm. L-arabinitol:NAD+ 4-oxidoreductase (L-xylulose-forming) (EC 1.1.1.12), no gene assigned. added after the Biolog update (PR #149); rhea:16381;D-arabinose_C Source | MetaNetX ID curated (PR #220)
- H+ + NADPH + L-xylulose ⇌ NADP(+) + xylitol in the cytoplasm. Xylitol:NADP+ 4-oxidoreductase (L-xylulose-forming) (EC 1.1.1.10), no gene assigned. added after the Biolog update (PR #149); rhea:17025;D-arabinose_C Source
- NAD + D-arabinitol → D-xylulose + H+ + NADH in the cytoplasm. D-arabinitol:NAT 4-oxidoreductase (EC 1.1.1.11), no gene assigned. added after the Biolog update (PR #149); rhea:17921;D-arabinose_C Source

Subsystem: Pentose and glucuronate interconversions